Model Exported from COBRA Toolbox (emilpaulitz/PCM): MetaCyc:chorismate biosynthesis from 3-dehydroquinate
Organism: an organism or community that the file does not name
9 reactions and 4 genes.

1. 5-O-(1-Carboxyvinyl)-3-phosphoshikimate phosphate-lyase (chorismate-forming) (R01714), EC 4.2.3.5
   5-Enolpyruvyl-shikimate-3-phosphate + 12.5904 prot_G00010 -> Orthophosphate + Chorismate  (chloroplast)
   Genes: ATAre_2_1G44510

2. shikimate:NADP+ 3-oxidoreductase (R02413), EC 1.1.1.25, 1.1.1.282
   NADPH + H+, proton + 3-Dehydroshikimate + 0.046388 prot_G00758 -> NADP+ + Shikimate  (chloroplast)
   Genes: ATAre_2_3G15510

3. SA kinase (SAK_h), EC 2.7.1.71
   Adenosine 5-triphosphate + Shikimate + 0.448082 prot_standard -> Adenosine 5-diphosphate + H+, proton + Shikimate 3-phosphate  (chloroplast)

4. phosphoenolpyruvate:3-phosphoshikimate 5-O-(1-carboxyvinyl)-transferase (R03460_EXP_1), EC 2.5.1.19
   Phosphoenolpyruvate + Shikimate 3-phosphate + 0.128825 prot_G00391 -> Orthophosphate + 5-Enolpyruvyl-shikimate-3-phosphate  (chloroplast)
   Genes: ATAre_2_1G44520

5. phosphoenolpyruvate:3-phosphoshikimate 5-O-(1-carboxyvinyl)-transferase (reversible) (R03460_REV_EXP_1), EC 2.5.1.19
   Orthophosphate + 5-Enolpyruvyl-shikimate-3-phosphate + 0.128825 prot_G00391 -> Phosphoenolpyruvate + Shikimate 3-phosphate  (chloroplast)
   Genes: ATAre_2_1G44520

6. phosphoenolpyruvate:3-phosphoshikimate 5-O-(1-carboxyvinyl)-transferase (R03460_EXP_2), EC 2.5.1.19
   Phosphoenolpyruvate + Shikimate 3-phosphate + 0.128772 prot_G00566 -> Orthophosphate + 5-Enolpyruvyl-shikimate-3-phosphate  (chloroplast)
   Genes: ATAre_2_2G44100

7. phosphoenolpyruvate:3-phosphoshikimate 5-O-(1-carboxyvinyl)-transferase (reversible) (R03460_REV_EXP_2), EC 2.5.1.19
   Orthophosphate + 5-Enolpyruvyl-shikimate-3-phosphate + 0.128772 prot_G00566 -> Phosphoenolpyruvate + Shikimate 3-phosphate  (chloroplast)
   Genes: ATAre_2_2G44100

8. 3-dehydroquinate hydro-lyase (R03084), EC 4.2.1.10
   3-Dehydroquinate + 0.0492312 prot_G00758 -> H2O, water + 3-Dehydroshikimate  (chloroplast)
   Genes: ATAre_2_3G15510

9. 3-dehydroquinate hydro-lyase (reversible) (R03084_REV), EC 4.2.1.10
   H2O, water + 3-Dehydroshikimate + 0.0492312 prot_G00758 -> 3-Dehydroquinate  (chloroplast)
   Genes: ATAre_2_3G15510

Genes: ATAre_2_1G44510, ATAre_2_3G15510, ATAre_2_1G44520, ATAre_2_2G44100